One subsystem of AGORA2 Escherichia coli ED1a, a genome-scale metabolic model of Escherichia coli ED1a, version 2.01: 29 reactions and 33 genes.

- 3-hydroxycinnamic acid + H+ + NADH + O2 => 2,3-dihydroxicinnamic acid + H2O + NAD+ in the cytosol. 3-hydroxycinnamate hydroxylase (EC 1.14.13.-), encoded by ECED1_RS01870.
- 2,3-dihydroxicinnamic acid + O2 => H+ + 2-hydroxy-6-ketononatrienedioate in the cytosol. 2,3-dihydroxycinnamate 1,2-dioxygenase (EC 1.13.11.16), encoded by ECED1_RS01875.
- H2O + 2-hydroxy-6-ketononatrienedioate => Fumarate + H+ + 2-Oxopent-4-enoate in the cytosol. 2-hydroxy-6-ketononotrienedioate hydrolase (EC 3.7.1.14), encoded by ECED1_RS01880.
- H2O + 2-Oxopent-4-enoate => 4-Hydroxy-2-oxopentanoate in the cytosol. 2-oxopent-4-enoate hydratase (EC 4.2.1.80), encoded by ECED1_RS01885 or WP_000160740.1.
- 4-Hydroxy-2-oxopentanoate => Acetaldehyde + Pyruvate in the cytosol. 4-hydroxy-2-oxopentanoate aldolase (EC 4.1.3.39), encoded by (ECED1_RS01895 or WP_001013498.1) or (WP_001013498.1 or ECED1_RS01895).
- 3-(3-hydroxy-phenyl)propionate + H+ + NADH + O2 => 3-(2,3-Dihydroxyphenyl)propanoate + H2O + NAD+ in the cytosol. 3-(3-hydroxy-phenyl)propionate hydroxylase (EC 1.14.13.-), encoded by ECED1_RS01870.
- 3-(2,3-Dihydroxyphenyl)propanoate + O2 => H+ + 2-Hydroxy-6-oxonona-2,4-diene-1,9-dioate in the cytosol. 2,3-dihydroxypheylpropionate 1,2-dioxygenase (EC 1.13.11.16), encoded by ECED1_RS01875.
- H2O + 2-Hydroxy-6-oxonona-2,4-diene-1,9-dioate => H+ + 2-Oxopent-4-enoate + Succinate in the cytosol. 2-hydroxy-6-ketonona-2,4-dienedioic acid hydrolase (EC 3.7.1.-), encoded by ECED1_RS01880.
- D-Erythrose 4-phosphate + H2O + Phosphoenolpyruvate => 2-Dehydro-3-deoxy-D-arabino-heptonate 7-phosphate + phosphate in the cytosol. 3-deoxy-D-arabino-heptulosonate 7-phosphate synthetase (EC 4.1.2.15), encoded by unknown genes and (ECED1_RS03635 or ECED1_RS15400 or ECED1_RS09665).
- 2-Dehydro-3-deoxy-D-arabino-heptonate 7-phosphate => 3-Dehydroquinate + phosphate in the cytosol. 3-dehydroquinate synthase (EC 4.2.3.4), encoded by WP_000439856.1 or ECED1_RS20400.
- 3-Dehydroquinate => 3-Dehydroshikimate + H2O in the cytosol. 3-dehydroquinate dehydratase, irreversible (EC 4.2.1.10), encoded by ECED1_RS09590.
- 3-Dehydroshikimate + H+ + NADPH <=> NADP+ + Shikimate in the cytosol. shikimate dehydrogenase (EC 1.1.1.25), encoded by ECED1_RS19905 or ECED1_RS09585 or WP_000451247.1 or WP_000383469.1.
- NAD+ + Shikimate <=> 3-Dehydroshikimate + H+ + NADH in the cytosol. shikimate:NAD+ 3-oxidoreductase, encoded by WP_000383469.1.
- ATP + Shikimate => ADP + H+ + Shikimate 5-phosphate in the cytosol. shikimate kinase (EC 2.7.1.71), encoded by 585397.9.4032_1.peg or 585397.9.409_3.peg.
- Phosphoenolpyruvate + Shikimate 5-phosphate <=> 5-O-(1-Carboxyvinyl)-3-phosphoshikimate + phosphate in the cytosol. 3-phosphoshikimate 1-carboxyvinyltransferase (EC 2.5.1.19), encoded by 585397.9.944_6.peg.
- 5-O-(1-Carboxyvinyl)-3-phosphoshikimate => chorismate + phosphate in the cytosol. chorismate synthase (EC 4.2.3.5), encoded by 585397.9.2798.peg.
- chorismate => Prephenate in the cytosol. chorismate mutase (EC 5.4.99.5), encoded by 585397.9.3039_10_13.peg or 585397.9.3040_10_23.peg or 585397.9.486_10.peg.
- L-Arogenate + 2-Oxoglutarate <=> L-glutamate + Prephenate in the cytosol. L-arogenate aminotransferase, encoded by ECED1_RS18880 or WP_001297164.1.
- 2-Oxoglutarate + L-phenylalanine <=> L-glutamate + keto-phenylpyruvate in the cytosol. Phenylalanine Transaminase (EC 2.6.1.1, 2.6.1.42, 2.6.1.5, 2.6.1.57, 2.6.1.58, 2.6.1.9), encoded by 585397.9.1598_21.peg or 585397.9.2382_20.peg or 585397.9.4751_16.peg or 585397.9.967_16_21.peg or 585397.9.967_16_21.peg.
- O2 + keto-phenylpyruvate => 2-Hydroxyphenylacetate + CO2 in the cytosol. Phenylpyruvate:Oxygen Oxidoreductase (Hydroxylating, Decarboxylating) (EC 1.13.11.27), encoded by ECED1_RS25480 or ECED1_RS25480.
- L-Arogenate + Oxaloacetate <=> L-aspartate + Prephenate in the cytosol. L-arogenate:2-oxoglutarate aminotransferase (EC 2.6.1.57), encoded by 585397.9.1598_21.peg or 585397.9.2382_20.peg or 585397.9.4751_16.peg or 585397.9.967_16_21.peg or 585397.9.967_16_21.peg.
- H+ + Prephenate => CO2 + H2O + keto-phenylpyruvate in the cytosol. prephenate dehydratase (EC 4.2.1.51), encoded by 585397.9.3039_10_13.peg.
- NADP+ + Quinate <=> 3-Dehydroquinate + H+ + NADPH in the cytosol. L-quinate:NADP+ 3-oxidoreductase, encoded by WP_000383469.1.
- NAD+ + Quinate <=> 3-Dehydroquinate + H+ + NADH in the cytosol. Quinate:NAD+ 5-oxidoreductase, encoded by WP_000383469.1.
- H+ + Melilotate + NADH + O2 => 3-(2,3-Dihydroxyphenyl)propanoate + H2O + NAD+ in the cytosol. Melilotate 3-monooxygenase (EC 1.14.13.4), encoded by ECED1_RS01870.
- ATP + CoA + phenylacetate => AMP + phenylacetyl-CoA(4-) + Diphosphate in the cytosol. Phenylacetate Coenzyme A Ligase (EC 6.2.1.30), no gene assigned.
- H2O + O2 + phenylacetyl-CoA(4-) => cis-dihydrodiol derivative of phenylacetyl-CoA in the cytosol. predicted multicomponent oxygenase/reductase subunit for phenylacetic acid degradation (EC 1.14.13.149), no gene assigned.
- CoA + cis-dihydrodiol derivative of phenylacetyl-CoA + H2O => Acetyl-CoA + 3-hydroxyadipyl-CoA in the cytosol. Beta-ketoadipyl-CoA thiolase (EC 2.3.1.16), no gene assigned.
- H+ + L-phenylalanine => CO2 + 2-phenylethanamine in the cytosol. L-Phenylalanine Carboxy-Lyase (EC 4.1.1.28, 4.1.1.53), encoded by ECED1_RS23505 or WP_001005564.1.

Genes: ECED1_RS01870, 585397.9.3039_10_13.peg, 585397.9.3040_10_23.peg, 585397.9.486_10.peg, 585397.9.2798.peg, ECED1_RS03635, ECED1_RS15400, ECED1_RS09665, ECED1_RS01875, WP_000439856.1, ECED1_RS20400, ECED1_RS09590, ECED1_RS01880, ECED1_RS01895, WP_001013498.1, ECED1_RS18880, WP_001297164.1, 585397.9.1598_21.peg, 585397.9.2382_20.peg, 585397.9.4751_16.peg, 585397.9.967_16_21.peg, ECED1_RS01885, WP_000160740.1, ECED1_RS23505, WP_001005564.1, ECED1_RS25480, 585397.9.944_6.peg, WP_000383469.1, ECED1_RS19905, ECED1_RS09585, WP_000451247.1, 585397.9.4032_1.peg, 585397.9.409_3.peg

Subsystem: Phenylalanine metabolism